Phosphatidylcholine Biosynthesis PC(22:6(4Z,7Z,10Z,13Z,16Z,19Z)/22:2(13Z,16Z)) (SMP0150476, PW152145)

Organism: Bos taurus
Category: Metabolite Pathway / Metabolic
Propagated by homology from SMP0014991

Summary:
Phosphatidylcholines (PC) are a class of phospholipids that incorporate a phosphocholine headgroup into a diacylglycerol backbone. They are the most abundant phospholipid in eukaryotic cell membranes and has both structural and signalling roles. In eukaryotes, there exist two phosphatidylcholine biosynthesis pathways: the Kennedy pathway and the methylation pathway. The Kennedy pathway begins with the direct phosphorylation of free choline into phosphocholine followed by conversion into CDP-choline and subsequently phosphatidylcholine. It is the major synthesis route in animals. The methylation pathway involves the 3 successive methylations of phosphatidylethanolamine to form phosphatidylcholine. The first reaction of the Kennedy pathway involves the cytosol-localized enzyme choline/ethanolamine kinase catalyzing the conversion of choline into phosphocholine. Second, choline-phosphate cytidylyltransferase, localized to the endoplasmic reticulum membrane, catalyzes the conversion of phosphocholine to CDP-choline. Last, choline/ethanolaminephosphotransferase catalyzes phosphatidylcholine biosynthesis from CDP-choline. It requires either magnesium or manganese ions as cofactors. A parallel Kennedy pathway forms phosphatidylethanolamine from ethanolamine - the only difference being a different enzyme, ethanolamine-phosphate cytidylyltransferase, catalyzing the second step. Phosphatidylethanolamine is also synthesized from phosphatidylserine in the mitochondrial membrane by phosphatidylserine decarboxylase. Phosphatidylethanolamine funnels into the methylation pathway in which phosphatidylethanolamine N-methyltransferase (PEMT) then catalyzes three sequential N-methylation steps to convert phosphatidylethanolamine to phosphatidylcholine. PEMT uses S-adenosyl-L-methionine as a methyl donor.

Proteins:
Ethanolamine-phosphate cytidylyltransferase (PCYT2, Q5EA75); Phosphatidylethanolamine N-methyltransferase (PEMT, Q7YRH6); Choline-phosphate cytidylyltransferase; Choline/ethanolamine kinase; Choline/EthanolaminePhosphoTransferase

Genes in the diagram:
CHKA, CHPT1

Metabolites:
Adenosine diphosphate; Adenosine triphosphate; Carbon dioxide; CDP-Choline; CDP-ethanolamine; Choline; Cytidine monophosphate; Cytidine triphosphate; DG(22:6(4Z,7Z,10Z,13Z,16Z,19Z)/22:2(13Z,16Z)/0:0); Ethanolamine; Hydrogen Ion; O-Phosphoethanolamine; PC(22:6(4Z,7Z,10Z,13Z,16Z,19Z)/22:2(13Z,16Z)); PE(22:6(4Z,7Z,10Z,13Z,16Z,19Z)/22:2(13Z,16Z)); PE-NMe(22:6(4Z,7Z,10Z,13Z,16Z,19Z)/22:2(13Z,16Z)); PE-NMe2(22:6(4Z,7Z,10Z,13Z,16Z,19Z)/22:2(13Z,16Z)); Phosphorylcholine; PS(22:6(4Z,7Z,10Z,13Z,16Z,19Z)/22:2(13Z,16Z)); Pyrophosphate; S-Adenosylhomocysteine; S-Adenosylmethionine

Reactions among these elements:
1. Ethanolamine + Adenosine triphosphate => O-Phosphoethanolamine + Adenosine diphosphate + Hydrogen Ion; enzyme: Choline/ethanolamine kinase
2. Cytidine triphosphate + O-Phosphoethanolamine => Pyrophosphate + CDP-ethanolamine; enzyme: Ethanolamine-phosphate cytidylyltransferase (PCYT2)
3. CDP-ethanolamine + DG(22:6(4Z,7Z,10Z,13Z,16Z,19Z)/22:2(13Z,16Z)/0:0) => Cytidine monophosphate + PE(22:6(4Z,7Z,10Z,13Z,16Z,19Z)/22:2(13Z,16Z)); enzyme: Choline/ethanolaminephosphotransferase
4. S-Adenosylmethionine + PE(22:6(4Z,7Z,10Z,13Z,16Z,19Z)/22:2(13Z,16Z)) => S-Adenosylhomocysteine + PE-NMe(22:6(4Z,7Z,10Z,13Z,16Z,19Z)/22:2(13Z,16Z)); enzyme: Phosphatidylethanolamine N-methyltransferase
5. PE-NMe(22:6(4Z,7Z,10Z,13Z,16Z,19Z)/22:2(13Z,16Z)) + S-Adenosylmethionine => PE-NMe2(22:6(4Z,7Z,10Z,13Z,16Z,19Z)/22:2(13Z,16Z)) + S-Adenosylhomocysteine; enzyme: Phosphatidylethanolamine N-methyltransferase
6. S-Adenosylmethionine + PE-NMe2(22:6(4Z,7Z,10Z,13Z,16Z,19Z)/22:2(13Z,16Z)) => S-Adenosylhomocysteine + PC(22:6(4Z,7Z,10Z,13Z,16Z,19Z)/22:2(13Z,16Z)); enzyme: Phosphatidylethanolamine N-methyltransferase
7. Choline + Adenosine triphosphate => Phosphorylcholine + Adenosine diphosphate; enzyme: Choline/ethanolamine kinase
8. Phosphorylcholine + Cytidine triphosphate + Hydrogen Ion => CDP-Choline + Pyrophosphate; enzyme: Choline-phosphate cytidylyltransferase (PCYT2)
9. CDP-Choline + DG(22:6(4Z,7Z,10Z,13Z,16Z,19Z)/22:2(13Z,16Z)/0:0) => Cytidine monophosphate + Hydrogen Ion + PC(22:6(4Z,7Z,10Z,13Z,16Z,19Z)/22:2(13Z,16Z)); enzyme: Choline/ethanolaminephosphotransferase
10. Phosphorylcholine => CDP-Choline; enzyme: Choline-phosphate cytidylyltransferase A (PCYT2)
11. PS(22:6(4Z,7Z,10Z,13Z,16Z,19Z)/22:2(13Z,16Z)) => PE(22:6(4Z,7Z,10Z,13Z,16Z,19Z)/22:2(13Z,16Z)) + Carbon dioxide; enzyme: Phosphatidylserine decarboxylase

References:
PMID 16305752, PMID 19393038, PMID 6859873